Carnitine O-palmitoyltransferase 1, liver isoform (gene CPT1A, UniProt P50416, HMDBP00309, locus 11q13.2); also called CPT I, CPT1-L, CPTI-L, Carnitine O-palmitoyltransferase I, liver isoform, Carnitine palmitoyltransferase 1A (part 24 of 26)

Organism: Homo sapiens

Associated metabolites
TG(22:4(7Z,10Z,13Z,16Z)/20:2n6/18:4(6Z,9Z,12Z,15Z)); TG(22:4(7Z,10Z,13Z,16Z)/20:2n6/20:4(8Z,11Z,14Z,17Z)); TG(22:4(7Z,10Z,13Z,16Z)/20:2n6/20:5(5Z,8Z,11Z,14Z,17Z)); TG(22:4(7Z,10Z,13Z,16Z)/20:2n6/22:5(7Z,10Z,13Z,16Z,19Z)); TG(22:4(7Z,10Z,13Z,16Z)/20:2n6/22:6(4Z,7Z,10Z,13Z,16Z,19Z)); TG(22:4(7Z,10Z,13Z,16Z)/20:2n6/O-18:0); TG(22:4(7Z,10Z,13Z,16Z)/20:3n6/22:4(7Z,10Z,13Z,16Z)); TG(22:4(7Z,10Z,13Z,16Z)/20:3n6/22:5(4Z,7Z,10Z,13Z,16Z)); TG(22:4(7Z,10Z,13Z,16Z)/20:3n6/18:3(9Z,12Z,15Z)); TG(22:4(7Z,10Z,13Z,16Z)/20:3n6/18:4(6Z,9Z,12Z,15Z)); TG(22:4(7Z,10Z,13Z,16Z)/20:3n6/20:4(8Z,11Z,14Z,17Z)); TG(22:4(7Z,10Z,13Z,16Z)/20:3n6/20:5(5Z,8Z,11Z,14Z,17Z)); TG(22:4(7Z,10Z,13Z,16Z)/20:3n6/22:5(7Z,10Z,13Z,16Z,19Z)); TG(22:4(7Z,10Z,13Z,16Z)/20:3n6/22:6(4Z,7Z,10Z,13Z,16Z,19Z)); TG(22:4(7Z,10Z,13Z,16Z)/20:3n6/O-18:0); TG(22:4(7Z,10Z,13Z,16Z)/20:4(5Z,8Z,11Z,14Z)/22:4(7Z,10Z,13Z,16Z)); TG(22:4(7Z,10Z,13Z,16Z)/20:4(5Z,8Z,11Z,14Z)/22:5(4Z,7Z,10Z,13Z,16Z)); TG(22:4(7Z,10Z,13Z,16Z)/20:4(5Z,8Z,11Z,14Z)/18:3(9Z,12Z,15Z)); TG(22:4(7Z,10Z,13Z,16Z)/20:4(5Z,8Z,11Z,14Z)/18:4(6Z,9Z,12Z,15Z)); TG(22:4(7Z,10Z,13Z,16Z)/20:4(5Z,8Z,11Z,14Z)/20:4(8Z,11Z,14Z,17Z)); TG(22:4(7Z,10Z,13Z,16Z)/20:4(5Z,8Z,11Z,14Z)/20:5(5Z,8Z,11Z,14Z,17Z)); TG(22:4(7Z,10Z,13Z,16Z)/20:4(5Z,8Z,11Z,14Z)/22:5(7Z,10Z,13Z,16Z,19Z)); TG(22:4(7Z,10Z,13Z,16Z)/20:4(5Z,8Z,11Z,14Z)/22:6(4Z,7Z,10Z,13Z,16Z,19Z)); TG(22:4(7Z,10Z,13Z,16Z)/20:4(5Z,8Z,11Z,14Z)/O-18:0); TG(22:4(7Z,10Z,13Z,16Z)/22:2(13Z,16Z)/22:4(7Z,10Z,13Z,16Z)); TG(22:4(7Z,10Z,13Z,16Z)/22:2(13Z,16Z)/22:5(4Z,7Z,10Z,13Z,16Z)); TG(22:4(7Z,10Z,13Z,16Z)/22:2(13Z,16Z)/18:3(9Z,12Z,15Z)); TG(22:4(7Z,10Z,13Z,16Z)/22:2(13Z,16Z)/18:4(6Z,9Z,12Z,15Z)); TG(22:4(7Z,10Z,13Z,16Z)/22:2(13Z,16Z)/20:4(8Z,11Z,14Z,17Z)); TG(22:4(7Z,10Z,13Z,16Z)/22:2(13Z,16Z)/20:5(5Z,8Z,11Z,14Z,17Z)); TG(22:4(7Z,10Z,13Z,16Z)/22:2(13Z,16Z)/22:5(7Z,10Z,13Z,16Z,19Z)); TG(22:4(7Z,10Z,13Z,16Z)/22:2(13Z,16Z)/22:6(4Z,7Z,10Z,13Z,16Z,19Z)); TG(22:4(7Z,10Z,13Z,16Z)/22:2(13Z,16Z)/O-18:0); TG(22:4(7Z,10Z,13Z,16Z)/22:4(7Z,10Z,13Z,16Z)/22:4(7Z,10Z,13Z,16Z)); TG(22:4(7Z,10Z,13Z,16Z)/22:4(7Z,10Z,13Z,16Z)/22:5(4Z,7Z,10Z,13Z,16Z)); TG(22:4(7Z,10Z,13Z,16Z)/22:4(7Z,10Z,13Z,16Z)/18:3(9Z,12Z,15Z)); TG(22:4(7Z,10Z,13Z,16Z)/22:4(7Z,10Z,13Z,16Z)/18:4(6Z,9Z,12Z,15Z)); TG(22:4(7Z,10Z,13Z,16Z)/22:4(7Z,10Z,13Z,16Z)/20:4(8Z,11Z,14Z,17Z)); TG(22:4(7Z,10Z,13Z,16Z)/22:4(7Z,10Z,13Z,16Z)/20:5(5Z,8Z,11Z,14Z,17Z)); TG(22:4(7Z,10Z,13Z,16Z)/22:4(7Z,10Z,13Z,16Z)/22:5(7Z,10Z,13Z,16Z,19Z)); TG(22:4(7Z,10Z,13Z,16Z)/22:4(7Z,10Z,13Z,16Z)/22:6(4Z,7Z,10Z,13Z,16Z,19Z)); TG(22:4(7Z,10Z,13Z,16Z)/22:4(7Z,10Z,13Z,16Z)/O-18:0); TG(22:4(7Z,10Z,13Z,16Z)/22:5(4Z,7Z,10Z,13Z,16Z)/22:4(7Z,10Z,13Z,16Z)); TG(22:4(7Z,10Z,13Z,16Z)/22:5(4Z,7Z,10Z,13Z,16Z)/22:5(4Z,7Z,10Z,13Z,16Z)); TG(22:4(7Z,10Z,13Z,16Z)/22:5(4Z,7Z,10Z,13Z,16Z)/18:3(9Z,12Z,15Z)); TG(22:4(7Z,10Z,13Z,16Z)/22:5(4Z,7Z,10Z,13Z,16Z)/18:4(6Z,9Z,12Z,15Z)); TG(22:4(7Z,10Z,13Z,16Z)/22:5(4Z,7Z,10Z,13Z,16Z)/20:4(8Z,11Z,14Z,17Z)); TG(22:4(7Z,10Z,13Z,16Z)/22:5(4Z,7Z,10Z,13Z,16Z)/20:5(5Z,8Z,11Z,14Z,17Z)); TG(22:4(7Z,10Z,13Z,16Z)/22:5(4Z,7Z,10Z,13Z,16Z)/22:5(7Z,10Z,13Z,16Z,19Z)); TG(22:4(7Z,10Z,13Z,16Z)/22:5(4Z,7Z,10Z,13Z,16Z)/22:6(4Z,7Z,10Z,13Z,16Z,19Z)); TG(22:4(7Z,10Z,13Z,16Z)/22:5(4Z,7Z,10Z,13Z,16Z)/O-18:0); TG(22:4(7Z,10Z,13Z,16Z)/18:3(9Z,12Z,15Z)/22:4(7Z,10Z,13Z,16Z)); TG(22:4(7Z,10Z,13Z,16Z)/18:3(9Z,12Z,15Z)/22:5(4Z,7Z,10Z,13Z,16Z)); TG(22:4(7Z,10Z,13Z,16Z)/18:3(9Z,12Z,15Z)/18:3(9Z,12Z,15Z)); TG(22:4(7Z,10Z,13Z,16Z)/18:3(9Z,12Z,15Z)/18:4(6Z,9Z,12Z,15Z)); TG(22:4(7Z,10Z,13Z,16Z)/18:3(9Z,12Z,15Z)/20:4(8Z,11Z,14Z,17Z)); TG(22:4(7Z,10Z,13Z,16Z)/18:3(9Z,12Z,15Z)/20:5(5Z,8Z,11Z,14Z,17Z)); TG(22:4(7Z,10Z,13Z,16Z)/18:3(9Z,12Z,15Z)/22:5(7Z,10Z,13Z,16Z,19Z)); TG(22:4(7Z,10Z,13Z,16Z)/18:3(9Z,12Z,15Z)/22:6(4Z,7Z,10Z,13Z,16Z,19Z)); TG(22:4(7Z,10Z,13Z,16Z)/18:3(9Z,12Z,15Z)/O-18:0); TG(22:4(7Z,10Z,13Z,16Z)/18:4(6Z,9Z,12Z,15Z)/22:4(7Z,10Z,13Z,16Z)); TG(22:4(7Z,10Z,13Z,16Z)/18:4(6Z,9Z,12Z,15Z)/22:5(4Z,7Z,10Z,13Z,16Z)); TG(22:4(7Z,10Z,13Z,16Z)/18:4(6Z,9Z,12Z,15Z)/18:3(9Z,12Z,15Z)); TG(22:4(7Z,10Z,13Z,16Z)/18:4(6Z,9Z,12Z,15Z)/18:4(6Z,9Z,12Z,15Z)); TG(22:4(7Z,10Z,13Z,16Z)/18:4(6Z,9Z,12Z,15Z)/20:4(8Z,11Z,14Z,17Z)); TG(22:4(7Z,10Z,13Z,16Z)/18:4(6Z,9Z,12Z,15Z)/20:5(5Z,8Z,11Z,14Z,17Z)); TG(22:4(7Z,10Z,13Z,16Z)/18:4(6Z,9Z,12Z,15Z)/22:5(7Z,10Z,13Z,16Z,19Z)); TG(22:4(7Z,10Z,13Z,16Z)/18:4(6Z,9Z,12Z,15Z)/22:6(4Z,7Z,10Z,13Z,16Z,19Z)); TG(22:4(7Z,10Z,13Z,16Z)/18:4(6Z,9Z,12Z,15Z)/O-18:0); TG(22:4(7Z,10Z,13Z,16Z)/20:4(8Z,11Z,14Z,17Z)/22:4(7Z,10Z,13Z,16Z)); TG(22:4(7Z,10Z,13Z,16Z)/20:4(8Z,11Z,14Z,17Z)/22:5(4Z,7Z,10Z,13Z,16Z)); TG(22:4(7Z,10Z,13Z,16Z)/20:4(8Z,11Z,14Z,17Z)/18:3(9Z,12Z,15Z)); TG(22:4(7Z,10Z,13Z,16Z)/20:4(8Z,11Z,14Z,17Z)/18:4(6Z,9Z,12Z,15Z)); TG(22:4(7Z,10Z,13Z,16Z)/20:4(8Z,11Z,14Z,17Z)/20:4(8Z,11Z,14Z,17Z)); TG(22:4(7Z,10Z,13Z,16Z)/20:4(8Z,11Z,14Z,17Z)/20:5(5Z,8Z,11Z,14Z,17Z)); TG(22:4(7Z,10Z,13Z,16Z)/20:4(8Z,11Z,14Z,17Z)/22:5(7Z,10Z,13Z,16Z,19Z)); TG(22:4(7Z,10Z,13Z,16Z)/20:4(8Z,11Z,14Z,17Z)/22:6(4Z,7Z,10Z,13Z,16Z,19Z)); TG(22:4(7Z,10Z,13Z,16Z)/20:4(8Z,11Z,14Z,17Z)/O-18:0); TG(22:4(7Z,10Z,13Z,16Z)/20:5(5Z,8Z,11Z,14Z,17Z)/22:4(7Z,10Z,13Z,16Z)); TG(22:4(7Z,10Z,13Z,16Z)/20:5(5Z,8Z,11Z,14Z,17Z)/22:5(4Z,7Z,10Z,13Z,16Z)); TG(22:4(7Z,10Z,13Z,16Z)/20:5(5Z,8Z,11Z,14Z,17Z)/18:3(9Z,12Z,15Z)); TG(22:4(7Z,10Z,13Z,16Z)/20:5(5Z,8Z,11Z,14Z,17Z)/18:4(6Z,9Z,12Z,15Z)); TG(22:4(7Z,10Z,13Z,16Z)/20:5(5Z,8Z,11Z,14Z,17Z)/20:4(8Z,11Z,14Z,17Z)); TG(22:4(7Z,10Z,13Z,16Z)/20:5(5Z,8Z,11Z,14Z,17Z)/20:5(5Z,8Z,11Z,14Z,17Z)); TG(22:4(7Z,10Z,13Z,16Z)/20:5(5Z,8Z,11Z,14Z,17Z)/22:5(7Z,10Z,13Z,16Z,19Z)); TG(22:4(7Z,10Z,13Z,16Z)/20:5(5Z,8Z,11Z,14Z,17Z)/22:6(4Z,7Z,10Z,13Z,16Z,19Z)); TG(22:4(7Z,10Z,13Z,16Z)/20:5(5Z,8Z,11Z,14Z,17Z)/O-18:0); TG(22:4(7Z,10Z,13Z,16Z)/22:5(7Z,10Z,13Z,16Z,19Z)/22:4(7Z,10Z,13Z,16Z)); TG(22:4(7Z,10Z,13Z,16Z)/22:5(7Z,10Z,13Z,16Z,19Z)/22:5(4Z,7Z,10Z,13Z,16Z)); TG(22:4(7Z,10Z,13Z,16Z)/22:5(7Z,10Z,13Z,16Z,19Z)/18:3(9Z,12Z,15Z)); TG(22:4(7Z,10Z,13Z,16Z)/22:5(7Z,10Z,13Z,16Z,19Z)/18:4(6Z,9Z,12Z,15Z)); TG(22:4(7Z,10Z,13Z,16Z)/22:5(7Z,10Z,13Z,16Z,19Z)/20:4(8Z,11Z,14Z,17Z)); TG(22:4(7Z,10Z,13Z,16Z)/22:5(7Z,10Z,13Z,16Z,19Z)/20:5(5Z,8Z,11Z,14Z,17Z)); TG(22:4(7Z,10Z,13Z,16Z)/22:5(7Z,10Z,13Z,16Z,19Z)/22:5(7Z,10Z,13Z,16Z,19Z)); TG(22:4(7Z,10Z,13Z,16Z)/22:5(7Z,10Z,13Z,16Z,19Z)/22:6(4Z,7Z,10Z,13Z,16Z,19Z)); TG(22:4(7Z,10Z,13Z,16Z)/22:5(7Z,10Z,13Z,16Z,19Z)/O-18:0); TG(22:4(7Z,10Z,13Z,16Z)/22:6(4Z,7Z,10Z,13Z,16Z,19Z)/22:4(7Z,10Z,13Z,16Z)); TG(22:4(7Z,10Z,13Z,16Z)/22:6(4Z,7Z,10Z,13Z,16Z,19Z)/22:5(4Z,7Z,10Z,13Z,16Z)); TG(22:4(7Z,10Z,13Z,16Z)/22:6(4Z,7Z,10Z,13Z,16Z,19Z)/18:3(9Z,12Z,15Z)); TG(22:4(7Z,10Z,13Z,16Z)/22:6(4Z,7Z,10Z,13Z,16Z,19Z)/18:4(6Z,9Z,12Z,15Z)); TG(22:4(7Z,10Z,13Z,16Z)/22:6(4Z,7Z,10Z,13Z,16Z,19Z)/20:4(8Z,11Z,14Z,17Z)); TG(22:4(7Z,10Z,13Z,16Z)/22:6(4Z,7Z,10Z,13Z,16Z,19Z)/20:5(5Z,8Z,11Z,14Z,17Z)); TG(22:4(7Z,10Z,13Z,16Z)/22:6(4Z,7Z,10Z,13Z,16Z,19Z)/22:5(7Z,10Z,13Z,16Z,19Z)); TG(22:4(7Z,10Z,13Z,16Z)/22:6(4Z,7Z,10Z,13Z,16Z,19Z)/22:6(4Z,7Z,10Z,13Z,16Z,19Z)); TG(22:4(7Z,10Z,13Z,16Z)/22:6(4Z,7Z,10Z,13Z,16Z,19Z)/O-18:0); TG(22:4(7Z,10Z,13Z,16Z)/O-18:0/22:4(7Z,10Z,13Z,16Z)); TG(22:4(7Z,10Z,13Z,16Z)/O-18:0/22:5(4Z,7Z,10Z,13Z,16Z)); TG(22:4(7Z,10Z,13Z,16Z)/O-18:0/18:3(9Z,12Z,15Z)); TG(22:4(7Z,10Z,13Z,16Z)/O-18:0/18:4(6Z,9Z,12Z,15Z)); TG(22:4(7Z,10Z,13Z,16Z)/O-18:0/20:4(8Z,11Z,14Z,17Z)); TG(22:4(7Z,10Z,13Z,16Z)/O-18:0/20:5(5Z,8Z,11Z,14Z,17Z)); TG(22:4(7Z,10Z,13Z,16Z)/O-18:0/22:5(7Z,10Z,13Z,16Z,19Z)); TG(22:4(7Z,10Z,13Z,16Z)/O-18:0/22:6(4Z,7Z,10Z,13Z,16Z,19Z)); TG(22:5(4Z,7Z,10Z,13Z,16Z)/14:0/22:5(4Z,7Z,10Z,13Z,16Z)); TG(22:5(4Z,7Z,10Z,13Z,16Z)/14:0/18:3(9Z,12Z,15Z)); TG(22:5(4Z,7Z,10Z,13Z,16Z)/14:0/18:4(6Z,9Z,12Z,15Z)); TG(22:5(4Z,7Z,10Z,13Z,16Z)/14:0/20:4(8Z,11Z,14Z,17Z)); TG(22:5(4Z,7Z,10Z,13Z,16Z)/14:0/20:5(5Z,8Z,11Z,14Z,17Z)); TG(22:5(4Z,7Z,10Z,13Z,16Z)/14:0/22:5(7Z,10Z,13Z,16Z,19Z)); TG(22:5(4Z,7Z,10Z,13Z,16Z)/14:0/22:6(4Z,7Z,10Z,13Z,16Z,19Z)); TG(22:5(4Z,7Z,10Z,13Z,16Z)/14:0/O-18:0); TG(22:5(4Z,7Z,10Z,13Z,16Z)/15:0/22:5(4Z,7Z,10Z,13Z,16Z)); TG(22:5(4Z,7Z,10Z,13Z,16Z)/15:0/18:3(9Z,12Z,15Z)); TG(22:5(4Z,7Z,10Z,13Z,16Z)/15:0/18:4(6Z,9Z,12Z,15Z)); TG(22:5(4Z,7Z,10Z,13Z,16Z)/15:0/20:4(8Z,11Z,14Z,17Z)); TG(22:5(4Z,7Z,10Z,13Z,16Z)/15:0/20:5(5Z,8Z,11Z,14Z,17Z)); TG(22:5(4Z,7Z,10Z,13Z,16Z)/15:0/22:5(7Z,10Z,13Z,16Z,19Z)); TG(22:5(4Z,7Z,10Z,13Z,16Z)/15:0/22:6(4Z,7Z,10Z,13Z,16Z,19Z)); TG(22:5(4Z,7Z,10Z,13Z,16Z)/15:0/O-18:0); TG(22:5(4Z,7Z,10Z,13Z,16Z)/16:0/22:5(4Z,7Z,10Z,13Z,16Z)); TG(22:5(4Z,7Z,10Z,13Z,16Z)/16:0/18:3(9Z,12Z,15Z)); TG(22:5(4Z,7Z,10Z,13Z,16Z)/16:0/18:4(6Z,9Z,12Z,15Z)); TG(22:5(4Z,7Z,10Z,13Z,16Z)/16:0/20:4(8Z,11Z,14Z,17Z)); TG(22:5(4Z,7Z,10Z,13Z,16Z)/16:0/20:5(5Z,8Z,11Z,14Z,17Z)); TG(22:5(4Z,7Z,10Z,13Z,16Z)/16:0/22:5(7Z,10Z,13Z,16Z,19Z)); TG(22:5(4Z,7Z,10Z,13Z,16Z)/16:0/22:6(4Z,7Z,10Z,13Z,16Z,19Z)); TG(22:5(4Z,7Z,10Z,13Z,16Z)/16:0/O-18:0); TG(22:5(4Z,7Z,10Z,13Z,16Z)/18:0/22:5(4Z,7Z,10Z,13Z,16Z)); TG(22:5(4Z,7Z,10Z,13Z,16Z)/18:0/18:3(9Z,12Z,15Z)); TG(22:5(4Z,7Z,10Z,13Z,16Z)/18:0/18:4(6Z,9Z,12Z,15Z)); TG(22:5(4Z,7Z,10Z,13Z,16Z)/18:0/20:4(8Z,11Z,14Z,17Z)); TG(22:5(4Z,7Z,10Z,13Z,16Z)/18:0/20:5(5Z,8Z,11Z,14Z,17Z)); TG(22:5(4Z,7Z,10Z,13Z,16Z)/18:0/22:5(7Z,10Z,13Z,16Z,19Z)); TG(22:5(4Z,7Z,10Z,13Z,16Z)/18:0/22:6(4Z,7Z,10Z,13Z,16Z,19Z)); TG(22:5(4Z,7Z,10Z,13Z,16Z)/18:0/O-18:0); TG(22:5(4Z,7Z,10Z,13Z,16Z)/20:0/22:5(4Z,7Z,10Z,13Z,16Z)); TG(22:5(4Z,7Z,10Z,13Z,16Z)/20:0/18:3(9Z,12Z,15Z)); TG(22:5(4Z,7Z,10Z,13Z,16Z)/20:0/18:4(6Z,9Z,12Z,15Z)); TG(22:5(4Z,7Z,10Z,13Z,16Z)/20:0/20:4(8Z,11Z,14Z,17Z)); TG(22:5(4Z,7Z,10Z,13Z,16Z)/20:0/20:5(5Z,8Z,11Z,14Z,17Z)); TG(22:5(4Z,7Z,10Z,13Z,16Z)/20:0/22:5(7Z,10Z,13Z,16Z,19Z)); TG(22:5(4Z,7Z,10Z,13Z,16Z)/20:0/22:6(4Z,7Z,10Z,13Z,16Z,19Z)); TG(22:5(4Z,7Z,10Z,13Z,16Z)/20:0/O-18:0); TG(22:5(4Z,7Z,10Z,13Z,16Z)/22:0/22:5(4Z,7Z,10Z,13Z,16Z)); TG(22:5(4Z,7Z,10Z,13Z,16Z)/22:0/18:3(9Z,12Z,15Z)); TG(22:5(4Z,7Z,10Z,13Z,16Z)/22:0/18:4(6Z,9Z,12Z,15Z)); TG(22:5(4Z,7Z,10Z,13Z,16Z)/22:0/20:4(8Z,11Z,14Z,17Z)); TG(22:5(4Z,7Z,10Z,13Z,16Z)/22:0/20:5(5Z,8Z,11Z,14Z,17Z)); TG(22:5(4Z,7Z,10Z,13Z,16Z)/22:0/22:5(7Z,10Z,13Z,16Z,19Z)); TG(22:5(4Z,7Z,10Z,13Z,16Z)/22:0/22:6(4Z,7Z,10Z,13Z,16Z,19Z)); TG(22:5(4Z,7Z,10Z,13Z,16Z)/22:0/O-18:0); TG(22:5(4Z,7Z,10Z,13Z,16Z)/24:0/22:5(4Z,7Z,10Z,13Z,16Z)); TG(22:5(4Z,7Z,10Z,13Z,16Z)/24:0/18:3(9Z,12Z,15Z)); TG(22:5(4Z,7Z,10Z,13Z,16Z)/24:0/18:4(6Z,9Z,12Z,15Z)); TG(22:5(4Z,7Z,10Z,13Z,16Z)/24:0/20:4(8Z,11Z,14Z,17Z)); TG(22:5(4Z,7Z,10Z,13Z,16Z)/24:0/20:5(5Z,8Z,11Z,14Z,17Z)); TG(22:5(4Z,7Z,10Z,13Z,16Z)/24:0/22:5(7Z,10Z,13Z,16Z,19Z)); TG(22:5(4Z,7Z,10Z,13Z,16Z)/24:0/22:6(4Z,7Z,10Z,13Z,16Z,19Z)); TG(22:5(4Z,7Z,10Z,13Z,16Z)/24:0/O-18:0); TG(22:5(4Z,7Z,10Z,13Z,16Z)/14:1(9Z)/22:5(4Z,7Z,10Z,13Z,16Z)); TG(22:5(4Z,7Z,10Z,13Z,16Z)/14:1(9Z)/18:3(9Z,12Z,15Z)); TG(22:5(4Z,7Z,10Z,13Z,16Z)/14:1(9Z)/18:4(6Z,9Z,12Z,15Z)); TG(22:5(4Z,7Z,10Z,13Z,16Z)/14:1(9Z)/20:4(8Z,11Z,14Z,17Z)); TG(22:5(4Z,7Z,10Z,13Z,16Z)/14:1(9Z)/20:5(5Z,8Z,11Z,14Z,17Z)); TG(22:5(4Z,7Z,10Z,13Z,16Z)/14:1(9Z)/22:5(7Z,10Z,13Z,16Z,19Z)); TG(22:5(4Z,7Z,10Z,13Z,16Z)/14:1(9Z)/22:6(4Z,7Z,10Z,13Z,16Z,19Z)); TG(22:5(4Z,7Z,10Z,13Z,16Z)/14:1(9Z)/O-18:0); TG(22:5(4Z,7Z,10Z,13Z,16Z)/16:1(9Z)/22:5(4Z,7Z,10Z,13Z,16Z)); TG(22:5(4Z,7Z,10Z,13Z,16Z)/16:1(9Z)/18:3(9Z,12Z,15Z)); TG(22:5(4Z,7Z,10Z,13Z,16Z)/16:1(9Z)/18:4(6Z,9Z,12Z,15Z)); TG(22:5(4Z,7Z,10Z,13Z,16Z)/16:1(9Z)/20:4(8Z,11Z,14Z,17Z)); TG(22:5(4Z,7Z,10Z,13Z,16Z)/16:1(9Z)/20:5(5Z,8Z,11Z,14Z,17Z)); TG(22:5(4Z,7Z,10Z,13Z,16Z)/16:1(9Z)/22:5(7Z,10Z,13Z,16Z,19Z)); TG(22:5(4Z,7Z,10Z,13Z,16Z)/16:1(9Z)/22:6(4Z,7Z,10Z,13Z,16Z,19Z)); TG(22:5(4Z,7Z,10Z,13Z,16Z)/16:1(9Z)/O-18:0); TG(22:5(4Z,7Z,10Z,13Z,16Z)/18:1(11Z)/22:5(4Z,7Z,10Z,13Z,16Z)); TG(22:5(4Z,7Z,10Z,13Z,16Z)/18:1(11Z)/18:3(9Z,12Z,15Z)); TG(22:5(4Z,7Z,10Z,13Z,16Z)/18:1(11Z)/18:4(6Z,9Z,12Z,15Z)); TG(22:5(4Z,7Z,10Z,13Z,16Z)/18:1(11Z)/20:4(8Z,11Z,14Z,17Z)); TG(22:5(4Z,7Z,10Z,13Z,16Z)/18:1(11Z)/20:5(5Z,8Z,11Z,14Z,17Z)); TG(22:5(4Z,7Z,10Z,13Z,16Z)/18:1(11Z)/22:5(7Z,10Z,13Z,16Z,19Z)); TG(22:5(4Z,7Z,10Z,13Z,16Z)/18:1(11Z)/22:6(4Z,7Z,10Z,13Z,16Z,19Z)); TG(22:5(4Z,7Z,10Z,13Z,16Z)/18:1(11Z)/O-18:0); TG(22:5(4Z,7Z,10Z,13Z,16Z)/18:1(9Z)/22:5(4Z,7Z,10Z,13Z,16Z)); TG(22:5(4Z,7Z,10Z,13Z,16Z)/18:1(9Z)/18:3(9Z,12Z,15Z)); TG(22:5(4Z,7Z,10Z,13Z,16Z)/18:1(9Z)/18:4(6Z,9Z,12Z,15Z)); TG(22:5(4Z,7Z,10Z,13Z,16Z)/18:1(9Z)/20:4(8Z,11Z,14Z,17Z)); TG(22:5(4Z,7Z,10Z,13Z,16Z)/18:1(9Z)/20:5(5Z,8Z,11Z,14Z,17Z)); TG(22:5(4Z,7Z,10Z,13Z,16Z)/18:1(9Z)/22:5(7Z,10Z,13Z,16Z,19Z)); TG(22:5(4Z,7Z,10Z,13Z,16Z)/18:1(9Z)/22:6(4Z,7Z,10Z,13Z,16Z,19Z)); TG(22:5(4Z,7Z,10Z,13Z,16Z)/18:1(9Z)/O-18:0); TG(22:5(4Z,7Z,10Z,13Z,16Z)/20:1(11Z)/22:5(4Z,7Z,10Z,13Z,16Z)); TG(22:5(4Z,7Z,10Z,13Z,16Z)/20:1(11Z)/18:3(9Z,12Z,15Z)); TG(22:5(4Z,7Z,10Z,13Z,16Z)/20:1(11Z)/18:4(6Z,9Z,12Z,15Z)); TG(22:5(4Z,7Z,10Z,13Z,16Z)/20:1(11Z)/20:4(8Z,11Z,14Z,17Z)); TG(22:5(4Z,7Z,10Z,13Z,16Z)/20:1(11Z)/20:5(5Z,8Z,11Z,14Z,17Z)); TG(22:5(4Z,7Z,10Z,13Z,16Z)/20:1(11Z)/22:5(7Z,10Z,13Z,16Z,19Z)); TG(22:5(4Z,7Z,10Z,13Z,16Z)/20:1(11Z)/22:6(4Z,7Z,10Z,13Z,16Z,19Z)); TG(22:5(4Z,7Z,10Z,13Z,16Z)/20:1(11Z)/O-18:0); TG(22:5(4Z,7Z,10Z,13Z,16Z)/20:3(5Z,8Z,11Z)/22:5(4Z,7Z,10Z,13Z,16Z)); TG(22:5(4Z,7Z,10Z,13Z,16Z)/20:3(5Z,8Z,11Z)/18:3(9Z,12Z,15Z)); TG(22:5(4Z,7Z,10Z,13Z,16Z)/20:3(5Z,8Z,11Z)/18:4(6Z,9Z,12Z,15Z)); TG(22:5(4Z,7Z,10Z,13Z,16Z)/20:3(5Z,8Z,11Z)/20:4(8Z,11Z,14Z,17Z)); TG(22:5(4Z,7Z,10Z,13Z,16Z)/20:3(5Z,8Z,11Z)/20:5(5Z,8Z,11Z,14Z,17Z)); TG(22:5(4Z,7Z,10Z,13Z,16Z)/20:3(5Z,8Z,11Z)/22:5(7Z,10Z,13Z,16Z,19Z)); TG(22:5(4Z,7Z,10Z,13Z,16Z)/20:3(5Z,8Z,11Z)/22:6(4Z,7Z,10Z,13Z,16Z,19Z)); TG(22:5(4Z,7Z,10Z,13Z,16Z)/20:3(5Z,8Z,11Z)/O-18:0); TG(22:5(4Z,7Z,10Z,13Z,16Z)/22:1(13Z)/22:5(4Z,7Z,10Z,13Z,16Z)); TG(22:5(4Z,7Z,10Z,13Z,16Z)/22:1(13Z)/18:3(9Z,12Z,15Z)); TG(22:5(4Z,7Z,10Z,13Z,16Z)/22:1(13Z)/18:4(6Z,9Z,12Z,15Z)); TG(22:5(4Z,7Z,10Z,13Z,16Z)/22:1(13Z)/20:4(8Z,11Z,14Z,17Z)); TG(22:5(4Z,7Z,10Z,13Z,16Z)/22:1(13Z)/20:5(5Z,8Z,11Z,14Z,17Z)); TG(22:5(4Z,7Z,10Z,13Z,16Z)/22:1(13Z)/22:5(7Z,10Z,13Z,16Z,19Z)); TG(22:5(4Z,7Z,10Z,13Z,16Z)/22:1(13Z)/22:6(4Z,7Z,10Z,13Z,16Z,19Z)); TG(22:5(4Z,7Z,10Z,13Z,16Z)/22:1(13Z)/O-18:0); TG(22:5(4Z,7Z,10Z,13Z,16Z)/24:1(15Z)/22:5(4Z,7Z,10Z,13Z,16Z)); TG(22:5(4Z,7Z,10Z,13Z,16Z)/24:1(15Z)/18:3(9Z,12Z,15Z)); TG(22:5(4Z,7Z,10Z,13Z,16Z)/24:1(15Z)/18:4(6Z,9Z,12Z,15Z)); TG(22:5(4Z,7Z,10Z,13Z,16Z)/24:1(15Z)/20:4(8Z,11Z,14Z,17Z)); TG(22:5(4Z,7Z,10Z,13Z,16Z)/24:1(15Z)/20:5(5Z,8Z,11Z,14Z,17Z)); TG(22:5(4Z,7Z,10Z,13Z,16Z)/24:1(15Z)/22:5(7Z,10Z,13Z,16Z,19Z)); TG(22:5(4Z,7Z,10Z,13Z,16Z)/24:1(15Z)/22:6(4Z,7Z,10Z,13Z,16Z,19Z)); TG(22:5(4Z,7Z,10Z,13Z,16Z)/24:1(15Z)/O-18:0); TG(22:5(4Z,7Z,10Z,13Z,16Z)/18:2(9Z,12Z)/22:5(4Z,7Z,10Z,13Z,16Z)); TG(22:5(4Z,7Z,10Z,13Z,16Z)/18:2(9Z,12Z)/18:3(9Z,12Z,15Z)); TG(22:5(4Z,7Z,10Z,13Z,16Z)/18:2(9Z,12Z)/18:4(6Z,9Z,12Z,15Z)); TG(22:5(4Z,7Z,10Z,13Z,16Z)/18:2(9Z,12Z)/20:4(8Z,11Z,14Z,17Z)); TG(22:5(4Z,7Z,10Z,13Z,16Z)/18:2(9Z,12Z)/20:5(5Z,8Z,11Z,14Z,17Z)); TG(22:5(4Z,7Z,10Z,13Z,16Z)/18:2(9Z,12Z)/22:5(7Z,10Z,13Z,16Z,19Z)); TG(22:5(4Z,7Z,10Z,13Z,16Z)/18:2(9Z,12Z)/22:6(4Z,7Z,10Z,13Z,16Z,19Z)); TG(22:5(4Z,7Z,10Z,13Z,16Z)/18:2(9Z,12Z)/O-18:0); TG(22:5(4Z,7Z,10Z,13Z,16Z)/18:3(6Z,9Z,12Z)/22:5(4Z,7Z,10Z,13Z,16Z)); TG(22:5(4Z,7Z,10Z,13Z,16Z)/18:3(6Z,9Z,12Z)/18:3(9Z,12Z,15Z)); TG(22:5(4Z,7Z,10Z,13Z,16Z)/18:3(6Z,9Z,12Z)/18:4(6Z,9Z,12Z,15Z)); TG(22:5(4Z,7Z,10Z,13Z,16Z)/18:3(6Z,9Z,12Z)/20:4(8Z,11Z,14Z,17Z)); TG(22:5(4Z,7Z,10Z,13Z,16Z)/18:3(6Z,9Z,12Z)/20:5(5Z,8Z,11Z,14Z,17Z)); TG(22:5(4Z,7Z,10Z,13Z,16Z)/18:3(6Z,9Z,12Z)/22:5(7Z,10Z,13Z,16Z,19Z)); TG(22:5(4Z,7Z,10Z,13Z,16Z)/18:3(6Z,9Z,12Z)/22:6(4Z,7Z,10Z,13Z,16Z,19Z)); TG(22:5(4Z,7Z,10Z,13Z,16Z)/18:3(6Z,9Z,12Z)/O-18:0); TG(22:5(4Z,7Z,10Z,13Z,16Z)/20:2n6/22:5(4Z,7Z,10Z,13Z,16Z)); TG(22:5(4Z,7Z,10Z,13Z,16Z)/20:2n6/18:3(9Z,12Z,15Z)); TG(22:5(4Z,7Z,10Z,13Z,16Z)/20:2n6/18:4(6Z,9Z,12Z,15Z)); TG(22:5(4Z,7Z,10Z,13Z,16Z)/20:2n6/20:4(8Z,11Z,14Z,17Z)); TG(22:5(4Z,7Z,10Z,13Z,16Z)/20:2n6/20:5(5Z,8Z,11Z,14Z,17Z)); TG(22:5(4Z,7Z,10Z,13Z,16Z)/20:2n6/22:5(7Z,10Z,13Z,16Z,19Z)); TG(22:5(4Z,7Z,10Z,13Z,16Z)/20:2n6/22:6(4Z,7Z,10Z,13Z,16Z,19Z)); TG(22:5(4Z,7Z,10Z,13Z,16Z)/20:2n6/O-18:0); TG(22:5(4Z,7Z,10Z,13Z,16Z)/20:3n6/22:5(4Z,7Z,10Z,13Z,16Z)); TG(22:5(4Z,7Z,10Z,13Z,16Z)/20:3n6/18:3(9Z,12Z,15Z)); TG(22:5(4Z,7Z,10Z,13Z,16Z)/20:3n6/18:4(6Z,9Z,12Z,15Z)); TG(22:5(4Z,7Z,10Z,13Z,16Z)/20:3n6/20:4(8Z,11Z,14Z,17Z)); TG(22:5(4Z,7Z,10Z,13Z,16Z)/20:3n6/20:5(5Z,8Z,11Z,14Z,17Z)); TG(22:5(4Z,7Z,10Z,13Z,16Z)/20:3n6/22:5(7Z,10Z,13Z,16Z,19Z)); TG(22:5(4Z,7Z,10Z,13Z,16Z)/20:3n6/22:6(4Z,7Z,10Z,13Z,16Z,19Z)); TG(22:5(4Z,7Z,10Z,13Z,16Z)/20:3n6/O-18:0); TG(22:5(4Z,7Z,10Z,13Z,16Z)/20:4(5Z,8Z,11Z,14Z)/22:5(4Z,7Z,10Z,13Z,16Z)); TG(22:5(4Z,7Z,10Z,13Z,16Z)/20:4(5Z,8Z,11Z,14Z)/18:3(9Z,12Z,15Z)); TG(22:5(4Z,7Z,10Z,13Z,16Z)/20:4(5Z,8Z,11Z,14Z)/18:4(6Z,9Z,12Z,15Z)); TG(22:5(4Z,7Z,10Z,13Z,16Z)/20:4(5Z,8Z,11Z,14Z)/20:4(8Z,11Z,14Z,17Z)); TG(22:5(4Z,7Z,10Z,13Z,16Z)/20:4(5Z,8Z,11Z,14Z)/20:5(5Z,8Z,11Z,14Z,17Z)); TG(22:5(4Z,7Z,10Z,13Z,16Z)/20:4(5Z,8Z,11Z,14Z)/22:5(7Z,10Z,13Z,16Z,19Z)); TG(22:5(4Z,7Z,10Z,13Z,16Z)/20:4(5Z,8Z,11Z,14Z)/22:6(4Z,7Z,10Z,13Z,16Z,19Z)); TG(22:5(4Z,7Z,10Z,13Z,16Z)/20:4(5Z,8Z,11Z,14Z)/O-18:0); TG(22:5(4Z,7Z,10Z,13Z,16Z)/22:2(13Z,16Z)/22:5(4Z,7Z,10Z,13Z,16Z)); TG(22:5(4Z,7Z,10Z,13Z,16Z)/22:2(13Z,16Z)/18:3(9Z,12Z,15Z)); TG(22:5(4Z,7Z,10Z,13Z,16Z)/22:2(13Z,16Z)/18:4(6Z,9Z,12Z,15Z)); TG(22:5(4Z,7Z,10Z,13Z,16Z)/22:2(13Z,16Z)/20:4(8Z,11Z,14Z,17Z)); TG(22:5(4Z,7Z,10Z,13Z,16Z)/22:2(13Z,16Z)/20:5(5Z,8Z,11Z,14Z,17Z)); TG(22:5(4Z,7Z,10Z,13Z,16Z)/22:2(13Z,16Z)/22:5(7Z,10Z,13Z,16Z,19Z)); TG(22:5(4Z,7Z,10Z,13Z,16Z)/22:2(13Z,16Z)/22:6(4Z,7Z,10Z,13Z,16Z,19Z)); TG(22:5(4Z,7Z,10Z,13Z,16Z)/22:2(13Z,16Z)/O-18:0); TG(22:5(4Z,7Z,10Z,13Z,16Z)/22:4(7Z,10Z,13Z,16Z)/22:5(4Z,7Z,10Z,13Z,16Z)); TG(22:5(4Z,7Z,10Z,13Z,16Z)/22:4(7Z,10Z,13Z,16Z)/18:3(9Z,12Z,15Z)); TG(22:5(4Z,7Z,10Z,13Z,16Z)/22:4(7Z,10Z,13Z,16Z)/18:4(6Z,9Z,12Z,15Z)); TG(22:5(4Z,7Z,10Z,13Z,16Z)/22:4(7Z,10Z,13Z,16Z)/20:4(8Z,11Z,14Z,17Z)); TG(22:5(4Z,7Z,10Z,13Z,16Z)/22:4(7Z,10Z,13Z,16Z)/20:5(5Z,8Z,11Z,14Z,17Z)); TG(22:5(4Z,7Z,10Z,13Z,16Z)/22:4(7Z,10Z,13Z,16Z)/22:5(7Z,10Z,13Z,16Z,19Z)); TG(22:5(4Z,7Z,10Z,13Z,16Z)/22:4(7Z,10Z,13Z,16Z)/22:6(4Z,7Z,10Z,13Z,16Z,19Z)); TG(22:5(4Z,7Z,10Z,13Z,16Z)/22:4(7Z,10Z,13Z,16Z)/O-18:0); TG(22:5(4Z,7Z,10Z,13Z,16Z)/22:5(4Z,7Z,10Z,13Z,16Z)/22:5(4Z,7Z,10Z,13Z,16Z)); TG(22:5(4Z,7Z,10Z,13Z,16Z)/22:5(4Z,7Z,10Z,13Z,16Z)/18:3(9Z,12Z,15Z)); TG(22:5(4Z,7Z,10Z,13Z,16Z)/22:5(4Z,7Z,10Z,13Z,16Z)/18:4(6Z,9Z,12Z,15Z)); TG(22:5(4Z,7Z,10Z,13Z,16Z)/22:5(4Z,7Z,10Z,13Z,16Z)/20:4(8Z,11Z,14Z,17Z)); TG(22:5(4Z,7Z,10Z,13Z,16Z)/22:5(4Z,7Z,10Z,13Z,16Z)/20:5(5Z,8Z,11Z,14Z,17Z)); TG(22:5(4Z,7Z,10Z,13Z,16Z)/22:5(4Z,7Z,10Z,13Z,16Z)/22:5(7Z,10Z,13Z,16Z,19Z)); TG(22:5(4Z,7Z,10Z,13Z,16Z)/22:5(4Z,7Z,10Z,13Z,16Z)/22:6(4Z,7Z,10Z,13Z,16Z,19Z)); TG(22:5(4Z,7Z,10Z,13Z,16Z)/22:5(4Z,7Z,10Z,13Z,16Z)/O-18:0); TG(22:5(4Z,7Z,10Z,13Z,16Z)/18:3(9Z,12Z,15Z)/22:5(4Z,7Z,10Z,13Z,16Z)); TG(22:5(4Z,7Z,10Z,13Z,16Z)/18:3(9Z,12Z,15Z)/18:3(9Z,12Z,15Z)); TG(22:5(4Z,7Z,10Z,13Z,16Z)/18:3(9Z,12Z,15Z)/18:4(6Z,9Z,12Z,15Z)); TG(22:5(4Z,7Z,10Z,13Z,16Z)/18:3(9Z,12Z,15Z)/20:4(8Z,11Z,14Z,17Z)); TG(22:5(4Z,7Z,10Z,13Z,16Z)/18:3(9Z,12Z,15Z)/20:5(5Z,8Z,11Z,14Z,17Z)); TG(22:5(4Z,7Z,10Z,13Z,16Z)/18:3(9Z,12Z,15Z)/22:5(7Z,10Z,13Z,16Z,19Z)); TG(22:5(4Z,7Z,10Z,13Z,16Z)/18:3(9Z,12Z,15Z)/22:6(4Z,7Z,10Z,13Z,16Z,19Z)); TG(22:5(4Z,7Z,10Z,13Z,16Z)/18:3(9Z,12Z,15Z)/O-18:0); TG(22:5(4Z,7Z,10Z,13Z,16Z)/18:4(6Z,9Z,12Z,15Z)/22:5(4Z,7Z,10Z,13Z,16Z)); TG(22:5(4Z,7Z,10Z,13Z,16Z)/18:4(6Z,9Z,12Z,15Z)/18:3(9Z,12Z,15Z)); TG(22:5(4Z,7Z,10Z,13Z,16Z)/18:4(6Z,9Z,12Z,15Z)/18:4(6Z,9Z,12Z,15Z)); TG(22:5(4Z,7Z,10Z,13Z,16Z)/18:4(6Z,9Z,12Z,15Z)/20:4(8Z,11Z,14Z,17Z)); TG(22:5(4Z,7Z,10Z,13Z,16Z)/18:4(6Z,9Z,12Z,15Z)/20:5(5Z,8Z,11Z,14Z,17Z)); TG(22:5(4Z,7Z,10Z,13Z,16Z)/18:4(6Z,9Z,12Z,15Z)/22:5(7Z,10Z,13Z,16Z,19Z)); TG(22:5(4Z,7Z,10Z,13Z,16Z)/18:4(6Z,9Z,12Z,15Z)/22:6(4Z,7Z,10Z,13Z,16Z,19Z)); TG(22:5(4Z,7Z,10Z,13Z,16Z)/18:4(6Z,9Z,12Z,15Z)/O-18:0); TG(22:5(4Z,7Z,10Z,13Z,16Z)/20:4(8Z,11Z,14Z,17Z)/22:5(4Z,7Z,10Z,13Z,16Z)); TG(22:5(4Z,7Z,10Z,13Z,16Z)/20:4(8Z,11Z,14Z,17Z)/18:3(9Z,12Z,15Z)); TG(22:5(4Z,7Z,10Z,13Z,16Z)/20:4(8Z,11Z,14Z,17Z)/18:4(6Z,9Z,12Z,15Z)); TG(22:5(4Z,7Z,10Z,13Z,16Z)/20:4(8Z,11Z,14Z,17Z)/20:4(8Z,11Z,14Z,17Z)); TG(22:5(4Z,7Z,10Z,13Z,16Z)/20:4(8Z,11Z,14Z,17Z)/20:5(5Z,8Z,11Z,14Z,17Z)); TG(22:5(4Z,7Z,10Z,13Z,16Z)/20:4(8Z,11Z,14Z,17Z)/22:5(7Z,10Z,13Z,16Z,19Z)); TG(22:5(4Z,7Z,10Z,13Z,16Z)/20:4(8Z,11Z,14Z,17Z)/22:6(4Z,7Z,10Z,13Z,16Z,19Z)); TG(22:5(4Z,7Z,10Z,13Z,16Z)/20:4(8Z,11Z,14Z,17Z)/O-18:0); TG(22:5(4Z,7Z,10Z,13Z,16Z)/20:5(5Z,8Z,11Z,14Z,17Z)/22:5(4Z,7Z,10Z,13Z,16Z)); TG(22:5(4Z,7Z,10Z,13Z,16Z)/20:5(5Z,8Z,11Z,14Z,17Z)/18:3(9Z,12Z,15Z)); TG(22:5(4Z,7Z,10Z,13Z,16Z)/20:5(5Z,8Z,11Z,14Z,17Z)/18:4(6Z,9Z,12Z,15Z)); TG(22:5(4Z,7Z,10Z,13Z,16Z)/20:5(5Z,8Z,11Z,14Z,17Z)/20:4(8Z,11Z,14Z,17Z)); TG(22:5(4Z,7Z,10Z,13Z,16Z)/20:5(5Z,8Z,11Z,14Z,17Z)/20:5(5Z,8Z,11Z,14Z,17Z)); TG(22:5(4Z,7Z,10Z,13Z,16Z)/20:5(5Z,8Z,11Z,14Z,17Z)/22:5(7Z,10Z,13Z,16Z,19Z)); TG(22:5(4Z,7Z,10Z,13Z,16Z)/20:5(5Z,8Z,11Z,14Z,17Z)/22:6(4Z,7Z,10Z,13Z,16Z,19Z)); TG(22:5(4Z,7Z,10Z,13Z,16Z)/20:5(5Z,8Z,11Z,14Z,17Z)/O-18:0); TG(22:5(4Z,7Z,10Z,13Z,16Z)/22:5(7Z,10Z,13Z,16Z,19Z)/22:5(4Z,7Z,10Z,13Z,16Z)); TG(22:5(4Z,7Z,10Z,13Z,16Z)/22:5(7Z,10Z,13Z,16Z,19Z)/18:3(9Z,12Z,15Z)); TG(22:5(4Z,7Z,10Z,13Z,16Z)/22:5(7Z,10Z,13Z,16Z,19Z)/18:4(6Z,9Z,12Z,15Z)); TG(22:5(4Z,7Z,10Z,13Z,16Z)/22:5(7Z,10Z,13Z,16Z,19Z)/20:4(8Z,11Z,14Z,17Z)); TG(22:5(4Z,7Z,10Z,13Z,16Z)/22:5(7Z,10Z,13Z,16Z,19Z)/20:5(5Z,8Z,11Z,14Z,17Z)); TG(22:5(4Z,7Z,10Z,13Z,16Z)/22:5(7Z,10Z,13Z,16Z,19Z)/22:5(7Z,10Z,13Z,16Z,19Z)); TG(22:5(4Z,7Z,10Z,13Z,16Z)/22:5(7Z,10Z,13Z,16Z,19Z)/22:6(4Z,7Z,10Z,13Z,16Z,19Z)); TG(22:5(4Z,7Z,10Z,13Z,16Z)/22:5(7Z,10Z,13Z,16Z,19Z)/O-18:0); TG(22:5(4Z,7Z,10Z,13Z,16Z)/22:6(4Z,7Z,10Z,13Z,16Z,19Z)/22:5(4Z,7Z,10Z,13Z,16Z)); TG(22:5(4Z,7Z,10Z,13Z,16Z)/22:6(4Z,7Z,10Z,13Z,16Z,19Z)/18:3(9Z,12Z,15Z)); TG(22:5(4Z,7Z,10Z,13Z,16Z)/22:6(4Z,7Z,10Z,13Z,16Z,19Z)/18:4(6Z,9Z,12Z,15Z)); TG(22:5(4Z,7Z,10Z,13Z,16Z)/22:6(4Z,7Z,10Z,13Z,16Z,19Z)/20:4(8Z,11Z,14Z,17Z)); TG(22:5(4Z,7Z,10Z,13Z,16Z)/22:6(4Z,7Z,10Z,13Z,16Z,19Z)/20:5(5Z,8Z,11Z,14Z,17Z)); TG(22:5(4Z,7Z,10Z,13Z,16Z)/22:6(4Z,7Z,10Z,13Z,16Z,19Z)/22:5(7Z,10Z,13Z,16Z,19Z)); TG(22:5(4Z,7Z,10Z,13Z,16Z)/22:6(4Z,7Z,10Z,13Z,16Z,19Z)/22:6(4Z,7Z,10Z,13Z,16Z,19Z)); TG(22:5(4Z,7Z,10Z,13Z,16Z)/22:6(4Z,7Z,10Z,13Z,16Z,19Z)/O-18:0); TG(22:5(4Z,7Z,10Z,13Z,16Z)/O-18:0/22:5(4Z,7Z,10Z,13Z,16Z)); TG(22:5(4Z,7Z,10Z,13Z,16Z)/O-18:0/18:3(9Z,12Z,15Z)); TG(22:5(4Z,7Z,10Z,13Z,16Z)/O-18:0/18:4(6Z,9Z,12Z,15Z)); TG(22:5(4Z,7Z,10Z,13Z,16Z)/O-18:0/20:4(8Z,11Z,14Z,17Z)); TG(22:5(4Z,7Z,10Z,13Z,16Z)/O-18:0/20:5(5Z,8Z,11Z,14Z,17Z)); TG(22:5(4Z,7Z,10Z,13Z,16Z)/O-18:0/22:5(7Z,10Z,13Z,16Z,19Z)); TG(22:5(4Z,7Z,10Z,13Z,16Z)/O-18:0/22:6(4Z,7Z,10Z,13Z,16Z,19Z)); TG(18:3(9Z,12Z,15Z)/14:0/18:4(6Z,9Z,12Z,15Z)); TG(18:3(9Z,12Z,15Z)/14:0/20:4(8Z,11Z,14Z,17Z)); TG(18:3(9Z,12Z,15Z)/14:0/20:5(5Z,8Z,11Z,14Z,17Z)); TG(18:3(9Z,12Z,15Z)/14:0/22:5(7Z,10Z,13Z,16Z,19Z)); TG(18:3(9Z,12Z,15Z)/14:0/O-18:0); TG(18:3(9Z,12Z,15Z)/15:0/18:3(9Z,12Z,15Z)); TG(18:3(9Z,12Z,15Z)/15:0/18:4(6Z,9Z,12Z,15Z)); TG(18:3(9Z,12Z,15Z)/15:0/20:4(8Z,11Z,14Z,17Z))